Model Exported from COBRA Toolbox (duartetorreserick/Genome-scale_metabolic_reconstruction): NAD/NADH phosphorylation and dephosphorylation
Organism: an organism or community that the file does not name
3 reactions.
The model file names no subsystems; reactions are grouped by the subsystem or pathway that their identifiers have in BiGG, VMH, KEGG or MetaCyc, so a group may be only a fragment of its pathway.

1. RXN-7703, EC 3.1.3.-
   H2O + NADPH → phosphate + NADH  (cytosol)

2. ATP:NADH 2'-phosphotransferase (NADH-KINASE-RXN), EC 2.7.1.86
   ATP + NADH → H+ + ADP + NADPH  (cytosol)

3. NADPH:NAD+ oxidoreductase (B-specific) (PYRNUTRANSHYDROGEN-RXN), EC 1.6.1.1, 1.6.1.2, 1.6.1.3
   NAD+ + NADPH → NADH + NADP+  (cytosol)